AGORA2 Salmonella enterica subsp houtenae serovar 16 z4 z32 str RKS3027: Fatty acid synthesis (part 2 of 2)
Organism: Salmonella enterica subsp houtenae serovar 16 z4 z32 str RKS3027
127 reactions and 10 genes.

62. 4-methyl-3-oxo-hexanoyl-ACPNADP+ oxidoreductase (3OAR4M6), EC 1.1.1.100
   4-methyl-3-oxo-hexanoyl-ACP + proton + Nicotinamide adenine dinucleotide phosphate - reduced <=> 4-methyl-3-hydroxy-hexanoyl-ACP + Nicotinamide adenine dinucleotide phosphate  (cytosol)
   Genes: D088_RS1000000976865 or D088_RS1000000990630
   MetaNetX MNXR27634

63. 4-methyl-3-hydroxy-hexanoyl-ACP hydro-lyase (3HAD4M6), EC 4.2.1.59
   4-methyl-3-hydroxy-hexanoyl-ACP => 4-methyl-trans-hex-2-enoyl-ACP + Water  (cytosol)
   MetaNetX MNXR27635

64. 4-methyl-trans-hex-2-enoyl-ACPNAD+ oxidoreductase (A-specific) (EAR4M6x), EC 1.3.1.9
   4-methyl-trans-hex-2-enoyl-ACP + proton + Nicotinamide adenine dinucleotide - reduced => 4-methyl-hexanoyl-ACP + Nicotinamide adenine dinucleotide  (cytosol)
   Genes: D088_RS1000000979760
   MetaNetX MNXR27707

65. 4-methyl-hexanoyl-ACPmalonyl-[acyl-carrier-protein] C-acyltransferase (decarboxylating) (3OAS4M6), EC 2.3.1.41
   4-methyl-hexanoyl-ACP + proton + Malonyl-[acyl-carrier protein] => 6-methyl-3-oxo-octanoyl-ACP + acyl carrier protein + Carbon dioxide  (cytosol)
   Genes: D088_RS1000000976875 and (D088_RS1000000990615 or D088_RS1000000976855)
   MetaNetX MNXR47555

66. 6-methyl-3-oxo-octanoyl-ACPNADP+ oxidoreductase (3OAR6M8), EC 1.1.1.100
   6-methyl-3-oxo-octanoyl-ACP + proton + Nicotinamide adenine dinucleotide phosphate - reduced <=> 6-methyl-3-hydroxy-octanoyl-ACP + Nicotinamide adenine dinucleotide phosphate  (cytosol)
   Genes: D088_RS1000000990630 or D088_RS1000000976865
   MetaNetX MNXR27638

67. 6-methyl-3-hydroxy-octanoyl-ACP hydro-lyase (3HAD6M8), EC 4.2.1.59
   6-methyl-3-hydroxy-octanoyl-ACP => 6-methyl-trans-oct-2-enoyl-ACP + Water  (cytosol)
   MetaNetX MNXR27639

68. 6-methyl-trans-oct-2-enoyl-ACPNAD+ oxidoreductase (A-specific) (EAR6M8x), EC 1.3.1.9
   6-methyl-trans-oct-2-enoyl-ACP + proton + Nicotinamide adenine dinucleotide - reduced => 6-methyl-octanoyl-ACP + Nicotinamide adenine dinucleotide  (cytosol)
   Genes: D088_RS1000000979760
   MetaNetX MNXR27708

69. 6-methyl-octanoyl-ACPmalonyl-[acyl-carrier-protein] C-acyltransferase (decarboxylating) (3OAS6M8), EC 2.3.1.41
   6-methyl-octanoyl-ACP + proton + Malonyl-[acyl-carrier protein] => 8-methyl-3-oxo-decanoyl-ACP + acyl carrier protein + Carbon dioxide  (cytosol)
   Genes: D088_RS1000000976875 and (D088_RS1000000976855 or D088_RS1000000990615)
   MetaNetX MNXR47556

70. 8-methyl-3-oxo-decanoyl-ACPNADP+ oxidoreductase (3OAR8M10), EC 1.1.1.100
   8-methyl-3-oxo-decanoyl-ACP + proton + Nicotinamide adenine dinucleotide phosphate - reduced <=> 8-methyl-3-hydroxy-decanoyl-ACP + Nicotinamide adenine dinucleotide phosphate  (cytosol)
   Genes: D088_RS1000000976865 or D088_RS1000000990630
   MetaNetX MNXR27642

71. 8-methyl-3-hydroxy-decanoyl-ACP hydro-lyase (3HAD8M10), EC 4.2.1.59
   8-methyl-3-hydroxy-decanoyl-ACP => 8-methyl-trans-dec-2-enoyl-ACP + Water  (cytosol)
   MetaNetX MNXR27643

72. 8-methyl-trans-dec-2-enoyl-ACPNAD+ oxidoreductase (A-specific) (EAR8M10x), EC 1.3.1.9
   8-methyl-trans-dec-2-enoyl-ACP + proton + Nicotinamide adenine dinucleotide - reduced => 8-methyl-decanoyl-ACP + Nicotinamide adenine dinucleotide  (cytosol)
   Genes: D088_RS1000000979760
   MetaNetX MNXR27709

73. 8-methyl-decanoyl-ACPmalonyl-[acyl-carrier-protein] C-acyltransferase (decarboxylating) (3OAS8M10), EC 2.3.1.41
   8-methyl-decanoyl-ACP + proton + Malonyl-[acyl-carrier protein] => 10-methyl-3-oxo-dodecanoyl-ACP + acyl carrier protein + Carbon dioxide  (cytosol)
   Genes: (D088_RS1000000990615 or D088_RS1000000976855) and D088_RS1000000976875
   MetaNetX MNXR47557

74. 10-methyl-3-oxo-dodecanoyl-ACPNADP+ oxidoreductase (3OAR10M12), EC 1.1.1.100
   10-methyl-3-oxo-dodecanoyl-ACP + proton + Nicotinamide adenine dinucleotide phosphate - reduced <=> 10-methyl-3-hydroxy-dodecanoyl-ACP + Nicotinamide adenine dinucleotide phosphate  (cytosol)
   Genes: D088_RS1000000976865 or D088_RS1000000990630
   MetaNetX MNXR27646

75. 10-methyl-3-hydroxy-dodecanoyl-ACP hydro-lyase (3HAD10M12), EC 4.2.1.59
   10-methyl-3-hydroxy-dodecanoyl-ACP => 10-methyl-trans-dodec-2-enoyl-ACP + Water  (cytosol)
   MetaNetX MNXR27647

76. 10-methyl-trans-dodec-2-enoyl-ACPNAD+ oxidoreductase (A-specific) (EAR10M12x), EC 1.3.1.9
   10-methyl-trans-dodec-2-enoyl-ACP + proton + Nicotinamide adenine dinucleotide - reduced => 10-methyl-dodecanoyl-ACP + Nicotinamide adenine dinucleotide  (cytosol)
   Genes: D088_RS1000000979760
   MetaNetX MNXR27710

77. 4-methyl-pentanoyl-ACPmalonyl-[acyl-carrier-protein] C-acyltransferase (decarboxylating) (3OAS4M5), EC 2.3.1.41
   4-methyl-pentanoyl-ACP + proton + Malonyl-[acyl-carrier protein] => 6-methyl-3-oxo-heptanoyl-ACP + acyl carrier protein + Carbon dioxide  (cytosol)
   Genes: D088_RS1000000976875 and (D088_RS1000000976855 or D088_RS1000000990615)
   MetaNetX MNXR47569

78. 6-methyl-3-oxo-heptanoyl-ACPNADP+ oxidoreductase (3OAR6M7), EC 1.1.1.100
   6-methyl-3-oxo-heptanoyl-ACP + proton + Nicotinamide adenine dinucleotide phosphate - reduced <=> 6-methyl-3-hydroxy-heptanoyl-ACP + Nicotinamide adenine dinucleotide phosphate  (cytosol)
   Genes: D088_RS1000000990630 or D088_RS1000000976865
   MetaNetX MNXR27688

79. 3-oxoacyl-[acyl-carrier-protein] synthase (n-C6:0) (3OAS60), EC 2.3.1.41
   Butyryl-ACP (n-C4:0ACP) + proton + Malonyl-[acyl-carrier protein] => 3-Oxohexanoyl-[acyl-carrier protein] + acyl carrier protein + Carbon dioxide  (cytosol)
   Genes: (D088_RS1000000976875 and (D088_RS1000000990615 or D088_RS1000000976855)) or D088_RS1000000982125
   MetaNetX MNXR81385

80. 3-oxoacyl-[acyl-carrier-protein] reductase (n-C6:0) (3OAR60), EC 1.1.1.100
   3-Oxohexanoyl-[acyl-carrier protein] + proton + Nicotinamide adenine dinucleotide phosphate - reduced <=> (R)-3-Hydroxyhexanoyl-[acyl-carrier protein] + Nicotinamide adenine dinucleotide phosphate  (cytosol)
   Genes: D088_RS1000000976865 or D088_RS1000000990630
   MetaNetX MNXR68190

81. 3-hydroxyacyl-[acyl-carrier-protein] dehydratase (n-C6:0) (3HAD60), EC 4.2.1.59
   (R)-3-Hydroxyhexanoyl-[acyl-carrier protein] => Water + trans-Hex-2-enoyl-[acyl-carrier protein]  (cytosol)
   MetaNetX MNXR68177

82. enoyl-[acyl-carrier-protein] reductase (NADH) (n-C6:0) (EAR60x), EC 1.3.1.9
   proton + Nicotinamide adenine dinucleotide - reduced + trans-Hex-2-enoyl-[acyl-carrier protein] => Hexanoyl-ACP (n-C6:0ACP) + Nicotinamide adenine dinucleotide  (cytosol)
   Genes: D088_RS1000000979760
   MetaNetX MNXR68780

83. 3-oxoacyl-[acyl-carrier-protein] synthase (n-C8:0) (3OAS80), EC 2.3.1.41
   proton + Hexanoyl-ACP (n-C6:0ACP) + Malonyl-[acyl-carrier protein] => 3-Oxooctanoyl-[acyl-carrier protein] + acyl carrier protein + Carbon dioxide  (cytosol)
   Genes: ((D088_RS1000000976855 or D088_RS1000000990615) and D088_RS1000000976875) or D088_RS1000000982125
   MetaNetX MNXR81386

84. 3-oxoacyl-[acyl-carrier-protein] reductase (n-C8:0) (3OAR80), EC 1.1.1.100
   3-Oxooctanoyl-[acyl-carrier protein] + proton + Nicotinamide adenine dinucleotide phosphate - reduced <=> (R)-3-Hydroxyoctanoyl-[acyl-carrier protein] + Nicotinamide adenine dinucleotide phosphate  (cytosol)
   Genes: D088_RS1000000990630 or D088_RS1000000976865
   MetaNetX MNXR68191

85. 3-hydroxyacyl-[acyl-carrier-protein] dehydratase (n-C8:0) (3HAD80), EC 4.2.1.59
   (R)-3-Hydroxyoctanoyl-[acyl-carrier protein] => Water + trans-Oct-2-enoyl-[acyl-carrier protein]  (cytosol)
   MetaNetX MNXR68178

86. enoyl-[acyl-carrier-protein] reductase (NADH) (n-C8:0) (EAR80x), EC 1.3.1.9
   proton + Nicotinamide adenine dinucleotide - reduced + trans-Oct-2-enoyl-[acyl-carrier protein] => Nicotinamide adenine dinucleotide + Octanoyl-ACP (n-C8:0ACP)  (cytosol)
   Genes: D088_RS1000000979760
   MetaNetX MNXR68782

87. 6-methyl-heptanoyl-ACPmalonyl-[acyl-carrier-protein] C-acyltransferase (decarboxylating) (3OAS6M7), EC 2.3.1.41
   6-methyl-heptanoyl-ACP + proton + Malonyl-[acyl-carrier protein] => 8-methyl-3-oxo-nonanoyl-ACP + acyl carrier protein + Carbon dioxide  (cytosol)
   Genes: (D088_RS1000000990615 or D088_RS1000000976855) and D088_RS1000000976875
   MetaNetX MNXR47570

88. 8-methyl-3-oxo-nonanoyl-ACPNADP+ oxidoreductase (3OAR8M9), EC 1.1.1.100
   8-methyl-3-oxo-nonanoyl-ACP + proton + Nicotinamide adenine dinucleotide phosphate - reduced <=> 8-methyl-3-hydroxy-nonanoyl-ACP + Nicotinamide adenine dinucleotide phosphate  (cytosol)
   Genes: D088_RS1000000990630 or D088_RS1000000976865
   MetaNetX MNXR27692

89. 8-methyl-nonanoyl-ACPmalonyl-[acyl-carrier-protein] C-acyltransferase (decarboxylating) (3OAS8M9), EC 2.3.1.41
   8-methyl-nonanoyl-ACP + proton + Malonyl-[acyl-carrier protein] => 10-methyl-3-oxo-undecanoyl-ACP + acyl carrier protein + Carbon dioxide  (cytosol)
   Genes: (D088_RS1000000976855 or D088_RS1000000990615) and D088_RS1000000976875
   MetaNetX MNXR47571

90. 10-methyl-3-oxo-undecanoyl-ACPNADP+ oxidoreductase (3OAR10M11), EC 1.1.1.100
   10-methyl-3-oxo-undecanoyl-ACP + proton + Nicotinamide adenine dinucleotide phosphate - reduced <=> 10-methyl-3-hydroxy-undecanoyl-ACP + Nicotinamide adenine dinucleotide phosphate  (cytosol)
   Genes: D088_RS1000000990630 or D088_RS1000000976865
   MetaNetX MNXR27696

91. beta-ketoacyl-ACP synthase (KAS14), EC 2.3.1.41
   Acetyl-ACP + proton + Malonyl-[acyl-carrier protein] => acyl carrier protein + Acetoacetyl-ACP + Carbon dioxide  (cytosol)
   Genes: (D088_RS1000000976875 and (D088_RS1000000976855 or D088_RS1000000990615)) or D088_RS1000000982125
   MetaNetX MNXR83172

92. 3-oxoacyl-[acyl-carrier-protein] reductase (n-C4:0) (3OAR40), EC 1.1.1.100
   Acetoacetyl-ACP + proton + Nicotinamide adenine dinucleotide phosphate - reduced <=> (3R)-3-Hydroxyacyl-[acyl-carrier protein] + Nicotinamide adenine dinucleotide phosphate  (cytosol)
   Genes: D088_RS1000000990630 or D088_RS1000000976865
   MetaNetX MNXR74285

93. 3-hydroxyacyl-[acyl-carrier-protein] dehydratase (n-C4:0) (3HAD40), EC 4.2.1.59
   (3R)-3-Hydroxyacyl-[acyl-carrier protein] => But-2-enoyl-[acyl-carrier protein] + Water  (cytosol)
   MetaNetX MNXR71008

94. enoyl-[acyl-carrier-protein] reductase (NADH) (n-C4:0) (EAR40x), EC 1.3.1.9
   But-2-enoyl-[acyl-carrier protein] + proton + Nicotinamide adenine dinucleotide - reduced => Butyryl-ACP (n-C4:0ACP) + Nicotinamide adenine dinucleotide  (cytosol)
   Genes: D088_RS1000000979760

95. 12-methyl-trans-tridec-2-enoyl-ACPNAD+ oxidoreductase (A-specific) (EAR12M13x), EC 1.3.1.9
   12-methyl-trans-tridec-2-enoyl-ACP + proton + Nicotinamide adenine dinucleotide - reduced => 12-methyl-tridecanoyl-ACP + Nicotinamide adenine dinucleotide  (cytosol)
   Genes: D088_RS1000000979760
   MetaNetX MNXR27723

96. 14-methyl-trans-pentadec-2-enoyl-ACPNAD+ oxidoreductase (A-specific) (EAR14M15x), EC 1.3.1.9
   14-methyl-trans-pentadec-2-enoyl-ACP + proton + Nicotinamide adenine dinucleotide - reduced => 14-methyl-pentadecanoyl-ACP + Nicotinamide adenine dinucleotide  (cytosol)
   Genes: D088_RS1000000979760
   MetaNetX MNXR27724

97. 4-methyl-trans-pent-2-enoyl-ACPNAD+ oxidoreductase (A-specific) (EAR4M5x), EC 1.3.1.9
   4-methyl-trans-pent-2-enoyl-ACP + proton + Nicotinamide adenine dinucleotide - reduced => 4-methyl-pentanoyl-ACP + Nicotinamide adenine dinucleotide  (cytosol)
   Genes: D088_RS1000000979760
   MetaNetX MNXR27719

98. 6-methyl-trans-hept-2-enoyl-ACPNAD+ oxidoreductase (A-specific) (EAR6M7x), EC 1.3.1.9
   6-methyl-trans-hept-2-enoyl-ACP + proton + Nicotinamide adenine dinucleotide - reduced => 6-methyl-heptanoyl-ACP + Nicotinamide adenine dinucleotide  (cytosol)
   Genes: D088_RS1000000979760
   MetaNetX MNXR27720

99. 8-methyl-trans-non-2-enoyl-ACPNAD+ oxidoreductase (A-specific) (EAR8M9x), EC 1.3.1.9
   8-methyl-trans-non-2-enoyl-ACP + proton + Nicotinamide adenine dinucleotide - reduced => 8-methyl-nonanoyl-ACP + Nicotinamide adenine dinucleotide  (cytosol)
   Genes: D088_RS1000000979760
   MetaNetX MNXR27721

100. 3-hydroxyacyl-CoA dehydratase (3-hydroxyisobutyryl-CoA) (ECOAH12), EC 4.2.1.17
   2-Methylprop-2-enoyl-CoA + Water => (S)-3-Hydroxyisobutyryl-CoA  (cytosol)
   Genes: D088_RS1000000982080 or D088_RS1000000988815
   MetaNetX MNXR32870

101. 2-Methylprop-2-enoyl-CoA (2-Methylbut-2-enoyl-CoA) (ECOAH9), EC 4.2.1.17
   2-methylcrotonoyl-CoA(4-) + Water <=> (2S,3S)-3-hydroxy-2-methylbutanoyl-CoA(4-)  (cytosol)
   Genes: D088_RS1000000988815 or D088_RS1000000982080
   MetaNetX MNXR1873

102. 3-hydroxyacyl-CoA dehydrogenase (2-Methylacetoacetyl-CoA) (HACD9), EC 1.1.1.35
   (2S,3S)-3-hydroxy-2-methylbutanoyl-CoA(4-) + Nicotinamide adenine dinucleotide <=> 2-methylacetoacetyl-CoA(4-) + proton + Nicotinamide adenine dinucleotide - reduced  (cytosol)
   Genes: (D088_RS1000000982080 or D088_RS1000000988815) and unknown gene
   MetaNetX MNXR2909

103. Fatty-Acid- Coenzyme A Ligase (Tetradecanoate) (FACOAL140i), EC 6.2.1.3
   ATP + Coenzyme A + tetradecanoate (n-C14:0) => AMP + Diphosphate + Tetradecanoyl-CoA (n-C14:0CoA)  (cytosol)
   Genes: D088_RS1000000980105

104. C160 Fatty Acid Activation (FACOAL160i), EC 6.2.1.3
   ATP + Coenzyme A + Hexadecanoate (n-C16:0) => AMP + Palmitoyl-CoA (n-C16:0CoA) + Diphosphate  (cytosol)
   Genes: D088_RS1000000980105

105. Fatty-Acid- Coenzyme A Ligase (Hexadecenoate) (FACOAL161)
   ATP + Coenzyme A + Hexadecenoate (n-C16:1) <=> AMP + Hexadecenoyl-CoA (n-C16:1CoA) + Diphosphate  (cytosol)
   Genes: D088_RS1000000980105
   MetaNetX MNXR99156

106. C180 Fatty Acid Activation (FACOAL180i), EC 6.2.1.3
   ATP + Coenzyme A + octadecanoate (n-C18:0) => AMP + Diphosphate + Stearoyl-CoA (n-C18:0CoA)  (cytosol)
   Genes: D088_RS1000000980105

107. C181 Fatty Acid Activation (FACOAL181i), EC 6.2.1.3
   ATP + Coenzyme A + octadecenoate (n-C18:1) => AMP + Octadecenoyl-CoA (n-C18:1CoA) + Diphosphate  (cytosol)
   Genes: D088_RS1000000980105

108. fatty-acid--CoA ligase (ANTEISO15) (FACOALAI15), EC 6.2.1.3
   ATP + Coenzyme A + Fatty acid (Anteiso-C15:0) <=> fa4coa,Anteiso-C15:0 CoA Anteisopentadecanoyl-CoA + AMP + Diphosphate  (cytosol)
   Genes: D088_RS1000000980105
   MetaNetX MNXR27602

109. fatty-acid--CoA ligase (ANTEISO17) (FACOALAI17), EC 6.2.1.3
   ATP + Coenzyme A + Fatty acid (Anteiso-C17:0) <=> fa12coa,Anteiso-C17:0 CoA Anteisoheptadecanoyl-CoA + AMP + Diphosphate  (cytosol)
   Genes: D088_RS1000000980105
   MetaNetX MNXR27605

110. fatty-acid--CoA ligase (ISO14) (FACOALI14), EC 6.2.1.3
   ATP + Coenzyme A + Fatty acid (Iso-C14:0) <=> AMP + fa1coa,Iso-C14:0 CoA Isotetradecanoyl-CoA + Diphosphate  (cytosol)
   Genes: D088_RS1000000980105
   MetaNetX MNXR27601

111. fatty-acid--CoA ligase (ISO15) (FACOALI15), EC 6.2.1.3
   ATP + Coenzyme A + Fatty acid (Iso-C15:0) <=> AMP + fa3coa,Iso-C15:0 CoA Isopentadecanoyl-CoA + Diphosphate  (cytosol)
   Genes: D088_RS1000000980105
   MetaNetX MNXR27603

112. fatty-acid--CoA ligase (ISO16) (FACOALI16), EC 6.2.1.3
   ATP + Coenzyme A + Fatty acid (iso-C16:0) <=> AMP + fa6coa,Iso-C16:0 CoA Isohexadecanoyl-CoA + Diphosphate  (cytosol)
   Genes: D088_RS1000000980105
   MetaNetX MNXR27604

113. fatty-acid--CoA ligase (ISO17) (FACOALI17), EC 6.2.1.3
   ATP + Coenzyme A + Fatty acid (Iso-C17:0) <=> AMP + fa11coa, Iso-C17:0 CoA Isoheptadecanoyl-CoA + Diphosphate  (cytosol)
   Genes: D088_RS1000000980105
   MetaNetX MNXR27606

114. 3-hydroxyacyl-CoA dehydrogenase (acetoacetyl-CoA) (HACD1), EC 1.1.1.35
   Acetoacetyl-CoA + proton + Nicotinamide adenine dinucleotide - reduced <=> (S)-3-hydroxybutanoyl-CoA(4-) + Nicotinamide adenine dinucleotide  (cytosol)
   Genes: (D088_RS1000000982080 or D088_RS1000000988815) and unknown gene
   MetaNetX MNXR2899

115. 3-hydroxyacyl-CoA dehydratase (3-hydroxybutanoyl-CoA) (ECOAH1), EC 4.2.1.17
   (S)-3-hydroxybutanoyl-CoA(4-) <=> crotonoyl-CoA(4-) + Water  (cytosol)
   Genes: D088_RS1000000982080 or D088_RS1000000988815
   MetaNetX MNXR1863

116. 3-hydroxyacyl-CoA dehydrogenase (3-oxohexanoyl-CoA) (HACD2), EC 1.1.1.35
   3-Oxohexanoyl-CoA + proton + Nicotinamide adenine dinucleotide - reduced <=> (S)-3-Hydroxyhexanoyl-CoA + Nicotinamide adenine dinucleotide  (cytosol)
   Genes: unknown gene and (D088_RS1000000982080 or D088_RS1000000988815)
   MetaNetX MNXR2901

117. 3-hydroxyacyl-CoA dehydrogenase (3-oxooctanoyl-CoA) (HACD3), EC 1.1.1.35
   3-Oxooctanoyl-CoA + proton + Nicotinamide adenine dinucleotide - reduced <=> (S)-3-Hydroxyoctanoyl-CoA + Nicotinamide adenine dinucleotide  (cytosol)
   Genes: unknown gene and (D088_RS1000000982080 or D088_RS1000000988815)
   MetaNetX MNXR2902

118. 3-hydroxyacyl-CoA dehydratase (3-hydroxyoctanoyl-CoA) (ECOAH3), EC 4.2.1.17
   (S)-3-Hydroxyoctanoyl-CoA <=> Water + trans-Oct-2-enoyl-CoA  (cytosol)
   Genes: D088_RS1000000982080 or D088_RS1000000988815
   MetaNetX MNXR1867

119. 3-hydroxyacyl-CoA dehydrogenase (3-oxodecanoyl-CoA) (HACD4), EC 1.1.1.35
   3-Oxodecanoyl-CoA + proton + Nicotinamide adenine dinucleotide - reduced <=> (S)-3-Hydroxydecanoyl-CoA + Nicotinamide adenine dinucleotide  (cytosol)
   Genes: unknown gene and (D088_RS1000000988815 or D088_RS1000000982080)
   MetaNetX MNXR2903

120. 3-hydroxyacyl-CoA dehydratase (3-hydroxydecanoyl-CoA) (ECOAH4), EC 4.2.1.17
   (S)-3-Hydroxydecanoyl-CoA <=> trans-Dec-2-enoyl-CoA + Water  (cytosol)
   Genes: D088_RS1000000988815 or D088_RS1000000982080
   MetaNetX MNXR1868

121. 3-hydroxyacyl-CoA dehydrogenase (3-oxododecanoyl-CoA) (HACD5), EC 1.1.1.35
   3-Oxododecanoyl-CoA + proton + Nicotinamide adenine dinucleotide - reduced <=> (S)-3-Hydroxydodecanoyl-CoA + Nicotinamide adenine dinucleotide  (cytosol)
   Genes: (D088_RS1000000982080 or D088_RS1000000988815) and unknown gene
   MetaNetX MNXR2904

122. 3-hydroxyacyl-CoA dehydratase (3-hydroxydodecanoyl-CoA) (ECOAH5), EC 4.2.1.17
   (S)-3-Hydroxydodecanoyl-CoA <=> trans-Dodec-2-enoyl-CoA + Water  (cytosol)
   Genes: D088_RS1000000982080 or D088_RS1000000988815
   MetaNetX MNXR1869

123. 3-hydroxyacyl-CoA dehydrogenase (3-oxotetradecanoyl-CoA) (HACD6), EC 1.1.1.35
   3-Oxotetradecanoyl-CoA + proton + Nicotinamide adenine dinucleotide - reduced <=> (S)-3-Hydroxytetradecanoyl-CoA + Nicotinamide adenine dinucleotide  (cytosol)
   Genes: (D088_RS1000000988815 or D088_RS1000000982080) and unknown gene
   MetaNetX MNXR2905

124. 3-hydroxyacyl-CoA dehydratase (3-hydroxytetradecanoyl-CoA) (ECOAH6), EC 4.2.1.17
   (S)-3-Hydroxytetradecanoyl-CoA <=> Water + trans-Tetradec-2-enoyl-CoA  (cytosol)
   Genes: D088_RS1000000982080 or D088_RS1000000988815
   MetaNetX MNXR1870

125. 3-hydroxyacyl-CoA dehydrogenase (3-oxohexadecanoyl-CoA) (HACD7), EC 1.1.1.35
   3-oxopalmitoyl-CoA(4-) + proton + Nicotinamide adenine dinucleotide - reduced <=> (S)-3-Hydroxyhexadecanoyl-CoA + Nicotinamide adenine dinucleotide  (cytosol)
   Genes: unknown gene and (D088_RS1000000988815 or D088_RS1000000982080)
   MetaNetX MNXR2906

126. 3-hydroxyacyl-CoA dehydratase (3-hydroxyhexadecanoyl-CoA) (ECOAH7), EC 4.2.1.17
   (S)-3-Hydroxyhexadecanoyl-CoA <=> Water + trans-Hexadec-2-enoyl-CoA  (cytosol)
   Genes: D088_RS1000000988815 or D088_RS1000000982080
   MetaNetX MNXR1871

127. 3-hydroxyadipyl-CoA dehydrogenase (NADH) (HADPCOADH3), EC 1.1.1.35
   (3S)-3-Hydroxyadipyl-CoA + Nicotinamide adenine dinucleotide => proton + Nicotinamide adenine dinucleotide - reduced + 3-Oxoadipyl-CoA  (cytosol)
   Genes: unknown gene and (D088_RS1000000988815 or D088_RS1000000982080)
   MetaNetX MNXR60328